Pentose phosphate pathway in Paramagnetospirillum magneticum
Subsystem of Magnetospirillum_magneticum_AMB-1_SEED_model (yw595/SEED), a genome-scale metabolic model of Paramagnetospirillum magneticum. It holds 4 reactions and 5 genes.

- Glyceraldehyde3-phosphate + Sedoheptulose7-phosphate <-> D-fructose-6-phosphate + D-Erythrose4-phosphate in the cytosol. Sedoheptulose-7-phosphate:D-glyceraldehyde-3-phosphate (EC 2.2.1.2), encoded by peg.2912.
- D-fructose-6-phosphate + Glyceraldehyde3-phosphate <-> D-Xylulose5-phosphate + D-Erythrose4-phosphate in the cytosol. D-Fructose 6-phosphate:D-glyceraldehyde-3-phosphate glycolaldehyde (EC 2.2.1.1), encoded by (peg.1232) or (peg.66 and peg.67).
- D-Ribulose5-phosphate <-> D-Xylulose5-phosphate in the cytosol. D-Ribulose-5-phosphate 3-epimerase (EC 5.1.3.1), encoded by peg.1230.
- Glyceraldehyde3-phosphate + Sedoheptulose7-phosphate <-> ribose-5-phosphate + D-Xylulose5-phosphate in the cytosol. Sedoheptulose-7-phosphate:D-glyceraldehyde-3-phosphate (EC 2.2.1.1), encoded by (peg.1232) or (peg.66 and peg.67).

Genes: peg.1232, peg.66, peg.67, peg.2912, peg.1230